SRR9206082.asm1 (Gibbons-Lab/2021_microbiome_course_data): Oxidative Phosphorylation
Organism: an organism or community that the file does not name
26 reactions and 36 genes.
The model file names no subsystems; reactions are grouped by the subsystem or pathway that their identifiers have in BiGG, VMH, KEGG or MetaCyc, so a group may be only a fragment of its pathway.

- ADP [cytosol] + 4 H+ [periplasm] + Phosphate [cytosol] ⇌ ATP [cytosol] + H2O [cytosol] + 3 H+ [cytosol]. ATP synthase (four protons for one ATP) (periplasm) (EC 3.6.3.14), encoded by (k141_997_88 and k141_997_89) or (k141_997_89 and k141_997_96) or (k141_997_89 and k141_997_91 and k141_997_96). MetaNetX MNXR96136.
- ATP [cytosol] + Calcium [extracellular space] + H2O [cytosol] → ADP [cytosol] + Calcium [cytosol] + H+ [cytosol] + Phosphate [cytosol]. Calcium transport via ABC system (EC 3.6.3.8), encoded by k141_378_50. Rhea 18105, 18106; MetaNetX MNXR96434.
- 2 Ferricytochrome c C42H52FeN8O6S2 [cytosol] + 2 H+ [cytosol] + Ubiquinol-8 [cytosol] → 2 Ferrocytochrome c C42H53FeN8O6S2 [cytosol] + 2 H+ [periplasm] + Ubiquinone-8 [cytosol]. Ubiquinol   cytochrome c reductase, no gene assigned. MetaNetX MNXR96964.
- 2 H+ [cytosol] + 0.5 O2 [cytosol] + Ubiquinol-8 [cytosol] → H2O [cytosol] + 2 H+ [extracellular space] + Ubiquinone-8 [cytosol]. Cytochrome oxidase bd (ubiquinol-8: 2 protons), encoded by k141_762_117. MetaNetX MNXR97031.
- 2 H+ [cytosol] + 0.5 O2 [cytosol] + Ubiquinol-8 [cytosol] → H2O [cytosol] + 2 H+ [periplasm] + Ubiquinone-8 [cytosol]. Cytochrome oxidase bd (ubiquinol-8: 2 protons) (periplasm), encoded by k141_762_117. MetaNetX MNXR97031.
- Hydrogen [cytosol] + 2 H+ [cytosol] + Ubiquinone-8 [cytosol] → 2 H+ [periplasm] + Ubiquinol-8 [cytosol]. Hydrogenase (ubiquinone-8: 2 protons) (periplasm), encoded by k141_156_12. Rhea 29059, 29060; MetaNetX MNXR100753.
- L-Lactate + Ubiquinone-8 → Pyruvate + Ubiquinol-8 in the cytosol. L-Lactate dehydrogenase (ubiquinone) (EC 1.1.2.3), encoded by k141_38_59. MetaNetX MNXR101273.
- H2O + Pyruvate + Ubiquinone-8 → Acetate + CO2 + Ubiquinol-8 in the cytosol. Pyruvate oxidase, encoded by k141_383_42. Rhea 29167, 29168; MetaNetX MNXR103067.
- 4 H+ [cytosol] + NADH [cytosol] + Ubiquinone-8 [cytosol] → 3 H+ [periplasm] + NAD+ [cytosol] + Ubiquinol-8 [cytosol]. NADH dehydrogenase (ubiquinone-8 & 3 protons) (periplasm) (EC 1.6.5.3), encoded by (k141_156_10 and k141_156_11 and k141_156_12 and k141_156_13 and k141_156_6 and k141_156_8 and k141_932_140) or (k141_156_10 and k141_156_11 and k141_156_12 and k141_156_13 and k141_156_4 and k141_156_6 and k141_156_8 and k141_932_140) or (k141_156_11 and k141_156_12 and k141_156_13 and k141_156_4 and k141_156_6 and k141_156_7 and k141_156_8 and k141_932_140 and k141_932_142). MetaNetX MNXR101864.
- H+ + NADH + Ubiquinone-8 → NAD+ + Ubiquinol-8 in the cytosol. NADH dehydrogenase (ubiquinone-8 ), encoded by k141_1034_26 or k141_156_4 or (k141_156_10 and k141_156_11 and k141_156_12 and k141_156_5 and k141_156_6 and k141_156_8 and k141_932_140 and k141_932_142). Rhea 29107, 29108; MetaNetX MNXR101872.
- NAD+ + NADPH → NADH + NADP+ in the cytosol. NAD transhydrogenase (EC 1.6.1.1, 1.6.1.2, 1.6.1.3), encoded by k141_1034_31 or k141_1034_43. Rhea 11692, 11693; KEGG R00112; MetaNetX MNXR101898.
- 5 H+ + 3 NADH + Nitrite → 2 H2O + 3 NAD+ + Ammonium in the cytosol. Nitrite Reductase (NADH) (EC 1.7.1.15, 1.7.1.4), encoded by k141_909_7. Rhea 24628, 24629; KEGG R00787; MetaNetX MNXR102062.
- ATP + Phosphate → ADP + Diphosphate in the cytosol. Polyphosphate kinase, encoded by k141_404_451 or k141_839_5 or k141_840_183.
- ATP + Diphosphate → ADP + Inorganic triphosphate in the cytosol. Polyphosphate kinase, encoded by k141_404_451 or k141_839_5 or k141_840_183.
- FADH2 + Ubiquinone-8 → FAD + Ubiquinol-8 in the cytosol. Succinate dehyrdogenase, encoded by k141_383_57. MetaNetX MNXR104630.
- Ubiquinone-8 + Succinate → Fumarate + Ubiquinol-8 in the cytosol. Succinate dehydrogenase (irreversible), encoded by k141_492_20 or (k141_399_96 and k141_492_20). Rhea 29187, 29188; MetaNetX MNXR99641.
- 2 H+ [periplasm] + NADH [cytosol] + NADP+ [cytosol] → 2 H+ [cytosol] + NAD+ [cytosol] + NADPH [cytosol]. NAD(P) transhydrogenase (periplasm) (EC 1.6.1.1), encoded by k141_1034_43. MetaNetX MNXR104805.
- H+ + NADPH + Oxidized thioredoxin → NADP+ + Reduced thioredoxin in the cytosol. Thioredoxin reductase (NADPH) (EC 1.6.4.5, 1.8.1.9), encoded by k141_1295_124 or k141_377_71 or k141_52_7 or k141_910_52 or k141_932_45 or (k141_1295_124 and k141_377_71) or (k141_1295_124 and k141_932_45). KEGG R02016; MetaNetX MNXR104766.
- 2 H+ [cytosol] + Menaquinol 8 [cytosol] + 0.5 O2 [cytosol] → H2O [cytosol] + 2 H+ [periplasm] + Menaquinone 8 [cytosol]. Cytochrome oxidase bd (menaquinol-8: 2 protons) (periplasm), encoded by k141_762_117 or (k141_1088_28 and k141_762_117 and k141_996_2). MetaNetX MNXR97032.
- L-Lactate + Menaquinone 8 → Menaquinol 8 + Pyruvate in the cytosol. L-Lactate dehydrogenase (menaquinone) (EC 1.1.2.3), encoded by k141_38_59. MetaNetX MNXR101275.
- Menaquinol 8 + 2 O2 → 2 H+ + Menaquinone 8 + 2 Superoxide anion in the cytosol. Quinol monooxygenase (menaquinol 8), no gene assigned. Rhea 29183, 29184; MetaNetX MNXR103393.
- H+ + Menaquinone 8 + NADH → Menaquinol 8 + NAD+ in the cytosol. NADH dehydrogenase (menaquinone-8 & 0 protons), encoded by k141_1034_26 or (k141_156_10 and k141_156_11 and k141_156_12 and k141_156_13 and k141_156_6 and k141_156_8 and k141_932_140) or (k141_156_10 and k141_156_11 and k141_156_12 and k141_156_5 and k141_156_6 and k141_156_8 and k141_932_140 and k141_932_142). Rhea 29243, 29244; MetaNetX MNXR101863.
- 4 H+ [cytosol] + Menaquinone 8 [cytosol] + NADH [cytosol] → 3 H+ [periplasm] + Menaquinol 8 [cytosol] + NAD+ [cytosol]. NADH dehydrogenase (menaquinone-8 & 3 protons) (periplasm) (EC 1.6.5.3), encoded by (k141_156_10 and k141_156_11 and k141_156_12 and k141_156_13 and k141_156_6 and k141_156_8 and k141_932_140) or (k141_156_10 and k141_156_11 and k141_156_12 and k141_156_13 and k141_156_4 and k141_156_6 and k141_156_8 and k141_932_140). MetaNetX MNXR101865.
- 2-Demethylmenaquinone 8 [cytosol] + 4 H+ [cytosol] + NADH [cytosol] → 2-Demethylmenaquinol 8 [cytosol] + 3 H+ [periplasm] + NAD+ [cytosol]. NADH dehydrogenase (demethylmenaquinone-8 & 3 protons) (periplasm) (EC 1.6.5.3), encoded by (k141_156_10 and k141_156_11 and k141_156_12 and k141_156_13 and k141_156_6 and k141_156_8 and k141_932_140) or (k141_156_10 and k141_156_11 and k141_156_12 and k141_156_13 and k141_156_4 and k141_156_6 and k141_156_8 and k141_932_140). MetaNetX MNXR101866.
- 2-Demethylmenaquinol 8 [cytosol] + Tetrathionate [periplasm] → 2-Demethylmenaquinone 8 [cytosol] + 2 H+ [periplasm] + 2 Thiosulfate [periplasm]. Tetrathionate Dehydrogenase Demethylmenaquinol 8 periplasm, no gene assigned. MetaNetX MNXR104780.
- 2-Demethylmenaquinone 8 + H+ + NADH → 2-Demethylmenaquinol 8 + NAD+ in the cytosol. NADH dehydrogenase (demethylmenaquinone-8 & 0 protons), encoded by k141_1034_26 or (k141_156_10 and k141_156_11 and k141_156_12 and k141_156_13 and k141_156_6 and k141_156_8 and k141_932_140) or (k141_156_10 and k141_156_11 and k141_156_12 and k141_156_5 and k141_156_6 and k141_156_8 and k141_932_140 and k141_932_142). Rhea 30507, 30508; MetaNetX MNXR101876.

Genes: k141_997_88, k141_997_89, k141_997_96, k141_997_91, k141_378_50, k141_762_117, k141_1088_28, k141_996_2, k141_156_12, k141_38_59, k141_1034_26, k141_156_10, k141_156_11, k141_156_13, k141_156_6, k141_156_8, k141_932_140, k141_156_5, k141_932_142, k141_156_4, k141_156_7, k141_1034_31, k141_1034_43, k141_909_7, k141_383_42, k141_404_451, k141_839_5, k141_840_183, k141_383_57, k141_492_20, k141_399_96, k141_1295_124, k141_377_71, k141_52_7, k141_910_52, k141_932_45